De Novo Triacylglycerol Biosynthesis TG(21:0/22:0/i-13:0) (SMP0035490, PW036392)

Organism: Homo sapiens
Category: Metabolic

Reactions and transport:
1. NADH + Dihydroxyacetone phosphate + Hydrogen Ion => NAD + Glycerol 3-phosphate; enzyme: Glycerol-3-phosphate dehydrogenase [NAD(+)], cytoplasmic (GPD1)
2. Heneicosanoyl-CoA + Glycerol 3-phosphate => Coenzyme A + LPA(21:0/0:0); enzyme: Glycerol-3-phosphate acyltransferase 1, mitochondrial (GPAM)
3. LPA(21:0/0:0) + Docosanoyl-CoA => Coenzyme A + PA(21:0/22:0); enzyme: 1-acyl-sn-glycerol-3-phosphate acyltransferase alpha (AGPAT1)
4. Water + PA(21:0/22:0) => DG(21:0/22:0/0:0) + Phosphate; enzyme: Phosphatidate phosphatase LPIN1 (LPIN1)
5. Isotridecanoyl-CoA + DG(21:0/22:0/0:0) => Coenzyme A + TG(21:0/22:0/i-13:0); enzyme: Diacylglycerol O-acyltransferase 1 (DGAT1)

Linked pathways:
Glycolysis via Dihydroxyacetone phosphate

Proteins:
Glycerol-3-phosphate acyltransferase 1, mitochondrial (GPAM, Q9HCL2); Glycerol-3-phosphate dehydrogenase [NAD(+)], cytoplasmic (GPD1, P21695); 1-acyl-sn-glycerol-3-phosphate acyltransferase alpha (AGPAT1, Q99943); Diacylglycerol O-acyltransferase 1 (DGAT1, O75907); Phosphatidate phosphatase LPIN1 (LPIN1, Q14693)

Metabolites:
Coenzyme A; DG(21:0/22:0/0:0); Dihydroxyacetone phosphate; Docosanoyl-CoA; Glycerol 3-phosphate; Heneicosanoyl-CoA; Hydrogen Ion; Isotridecanoyl-CoA; LPA(21:0/0:0); NAD; NADH; PA(21:0/22:0); Phosphate; TG(21:0/22:0/i-13:0); Water

Description:
A triglyceride (TG, triacylglycerol, TAG, or triacylglyceride) is an ester derived from glycerol and three fatty acids. Triglycerides are the main constituents of body fat in humans and other animals, as well as vegetable fat. They are also present in the blood to enable the bidirectional transference of adipose fat and blood glucose from the liver, and are a major component of human skin oils. (Wikipedia) De novo biosynthesis of triglycerides is also known as the phosphatidic acid pathway, and it is mainly associated with the liver and adipose tissue. All membrane-localized enzymes are coloured dark green in the image. First, dihydroxyacetone phosphate (or glycerone phosphate) from glycolysis is used by the cytosolic enzyme glycerol-3-phosphate dehydrogenase [NAD(+)] to synthesize sn-glycerol 3-phosphate. Second, the mitochondrial outer membrane enzyme glycerol-3-phosphate acyltransferase esterifies an acyl-group to the sn-1 position of sn-glycerol 3-phosphate to form 1-acyl-sn-glycerol 3-phosphate (lysophosphatidic acid or LPA). The next three steps are localized to the endoplasmic reticulum membrane. The enzyme 1-acyl-sn-glycerol-3-phosphate acyltransferase converts LPA into phosphatidic acid (1,2-diacyl-sn-glycerol 3-phosphate) by esterifying an acyl-group to the sn-2 position of the glycerol backbone. Next, magnesium-dependent phosphatidate phosphatase catalyzes the conversion of phosphatidic acid into diacylglycerol. Last, the enzyme diacylglycerol O-acyltransferase synthesizes triacylglycerol from diacylglycerol and a fatty acyl-CoA.

References:
PMID 18238778, PMID 21873652, PMID 16214399, PMID 8944226, PMID 24549054, PMID 7772607, PMID 14702039, PMID 17974005